Cyanoamino acid metabolism in Conexibacter woesei (strain DSM 14684 / JCM 11494 / NBRC 100937 / ID131577)
Subsystem of Path2Models BMID000000141596, a genome-scale metabolic model of Conexibacter woesei (strain DSM 14684 / JCM 11494 / NBRC 100937 / ID131577). It holds 13 reactions and 18 genes.
The model assigns no subsystems; reactions are grouped by the KEGG pathway of their KEGG reaction, so a group may be only a fragment of its pathway. Arrows are two-way because the pipeline did not curate directions.

1. 5,10-Methylenetetrahydrofolate:glycine hydroxymethyltransferase, EC 2.1.2.1
   (6R)-5,10-methylenetetrahydrofolate + H2O + glycine <=> L-serine + (6S)-5,6,7,8-tetrahydrofolate  (intracellular)
   Genes: Cwoe_4629 or Cwoe_3756 or MetaCyc_GH82_4667_MONOMER
   KEGG R00945

2. (5-Glutamyl)-peptide:amino-acid 5-glutamyltransferase, EC 2.3.2.2
   H2O + gamma-Glutamyl-beta-cyanoalanine <=> H(+) + 3-cyano-L-alaninate + L-glutamate  (intracellular)
   Genes: Cwoe_2757 or Cwoe_4666 or Cwoe_5039
   KEGG R03970

3. gamma-Glutamyl-beta-aminopropiononitrile amidohydrolase, EC 2.3.2.2
   H2O + gamma-glutamyl-beta-aminopropiononitrile <=> β-aminopropionitrile + L-glutamate  (intracellular)
   Genes: Cwoe_2757 or Cwoe_4666 or Cwoe_5039
   KEGG R03971

4. RXN-5341.c, EC 3.2.1.21
   H2O + linamarin <=> beta-D-glucose + 2-hydroxy-2-methylpropanenitrile  (intracellular)
   Genes: Cwoe_4282 or Cwoe_5411 or MetaCyc_GH82_4316_MONOMER
   KEGG R10040

5. RXN-9674.c, EC 3.2.1.21
   beta-D-glucose + (2R)-2-hydroxy-2-methylbutanenitrile <=> lotaustralin + H2O  (intracellular)
   Genes: Cwoe_4282 or Cwoe_5411 or MetaCyc_GH82_4316_MONOMER
   KEGG R10039

6. RXN-9588.c, EC 3.2.1.-, 3.2.1.21
   H2O + dhurrin <=> beta-D-glucose + (S)-4-hydroxymandelonitrile  (intracellular)
   Genes: Cwoe_4282 or Cwoe_5411
   KEGG R10035

7. amygdalin beta-glucosidase, EC 3.2.1.117, 3.2.1.21
   H2O + (R)-amygdalin <=> (R)-prunasin + D-glucopyranose  (intracellular)
   Genes: Cwoe_4282 or Cwoe_5411
   KEGG R02985

8. (R)-Prunasin beta-D-glucohydrolase, EC 3.2.1.118, 3.2.1.21
   H2O + (R)-prunasin <=> mandelonitrile + D-glucopyranose  (intracellular)
   Genes: Cwoe_4282 or Cwoe_5411
   KEGG R02558

9. N-hydroxy-L-phenylalanine,NADPH:oxygen oxidoreductase (N-hydroxylating), EC 1.14.13.124
   H2O + N,N-dihydroxy-L-phenylalaninate + NADP(+) <=> H(+) + N-hydroxy-L-phenylalaninate + dioxygen + NADPH  (intracellular)
   KEGG R09580

10. L-phenylalanine,NADPH:oxygen oxidoreductase (N-hydroxylating), EC 1.14.13.124
   H2O + N-hydroxy-L-phenylalaninate + NADP(+) <=> dioxygen + NADPH + L-phenylalanine  (intracellular)
   KEGG R09579

11. Formamide amidohydrolase, EC 3.5.1.49
   formamide + H2O <=> NH4(+) + formate  (intracellular)
   Genes: MetaCyc_GH82_3305_MONOMER
   KEGG R00524

12. L-Asparagine amidohydrolase, EC 3.5.1.1, 3.5.1.38, 3.5.5.4
   NH4(+) + L-aspartate(1-) <=> L-asparagine zwitterion + H2O  (intracellular)
   Genes: Cwoe_0189 or Cwoe_0192 or Cwoe_5298 or Cwoe_5318 or MetaCyc_GH82_189_MONOMER or MetaCyc_GH82_192_MONOMER
   KEGG R00485

13. L-aspartate:ammonia ligase (AMP-forming), EC 6.3.1.1, 6.3.5.4
   H(+) + diphosphate(3-) + AMP + L-asparagine zwitterion <=> NH4(+) + ATP + L-aspartate(1-)  (intracellular)
   Genes: Cwoe_0189 or Cwoe_0192 or Cwoe_5298 or Cwoe_5318 or MetaCyc_GH82_5340_MONOMER or MetaCyc_GH82_5360_MONOMER
   KEGG R00483